One subsystem of AGORA2 Staphylococcus epidermidis BCM HMP0060, a genome-scale metabolic model of Staphylococcus epidermidis BCM HMP0060, version 2.01: 31 reactions and 53 genes.

1. alcohol dehydrogenase (ethanol), EC 1.1.1.1, 1.1.1.71
   Ethanol + NAD+ <=> Acetaldehyde + H+ + NADH  (cytosol)
   Genes: (HMPREF0789_RS07400 or HMPREF0789_RS06835 or EQW00_RS02195) or (EQW00_RS02195 or HMPREF0789_RS06835 or HMPREF0789_RS07400)
   Rhea 25293; KEGG R00754; MetaNetX MNXR95725

2. Aldehyde Dehydrogenase (Acetaldehyde, NAD), EC 1.2.1.3, 1.2.1.5
   Acetaldehyde + H2O + NAD+ => Acetate + 2 H+ + NADH  (cytosol)
   Genes: EQW00_RS02325 or EQW00_RS04705 or HMPREF0789_RS01435 or HMPREF0789_RS00850 or EQW00_RS04095 or aldA
   Rhea 25297; KEGG R00710; MetaNetX MNXR95749

3. Acetyl Coenzyme A Synthetase, EC 6.2.1.1
   Acetate + ATP + CoA => Acetyl-CoA + AMP + Diphosphate  (cytosol)
   Rhea 23179; KEGG R00235; MetaNetX MNXR95413

4. pyruvate dehydrogenase (dihydrolipoamide) reversible, EC 2.3.1.12
   S-Acetyldihydrolipoamide + CoA <=> Acetyl-CoA + dihydrolipoamide  (cytosol)
   Genes: HMPREF0789_RS05010 or HMPREF0789_RS10285
   MetaNetX MNXR55828

5. pyruvate dehydrogenase (dihydrolipoamide dehydrogenase), EC 1.8.1.4
   dihydrolipoamide + NAD+ => H+ + lipoamide + NADH  (cytosol)
   Genes: HMPREF0789_RS03150 or WP_002456011.1 or HMPREF0789_RS05005 or HMPREF0789_RS10300 or HMPREF0789_RS07465
   MetaNetX MNXR55548

6. Thiamin diphosphate carboxylase
   Acetaldehyde + Thiamine diphosphate <=> Hydroxy ethyl Thiamin diphosphate  (cytosol)
   Genes: (HMPREF0789_RS09910 or WP_002437948.1) or (WP_002437948.1 or HMPREF0789_RS09910)
   MetaNetX MNXR73687

7. aldehyde dehydrogenase D glyceraldehyde NAD
   D-Glyceraldehyde + H2O + NAD+ => D-glycerate + 2 H+ + NADH  (cytosol)
   Genes: HMPREF0789_RS00850 or HMPREF0789_RS01435 or EQW00_RS04705 or EQW00_RS02325 or aldA or EQW00_RS04095

8. Enolase, EC 4.2.1.11
   D-Glycerate 2-phosphate <=> H2O + Phosphoenolpyruvate  (cytosol)
   Genes: 525374.3.2034_3.peg
   Rhea 10167; KEGG R00658; MetaNetX MNXR97932

9. Pyruvate Kinase, EC 2.7.1.40
   ADP + H+ + Phosphoenolpyruvate => ATP + Pyruvate  (cytosol)
   Genes: 525374.3.1712_36.peg
   Rhea 18160; KEGG R00200; MetaNetX MNXR103371

10. L-Lactate Dehydrogenase, EC 1.1.1.27
   L-lactate + NAD+ <=> H+ + NADH + Pyruvate  (cytosol)
   Genes: (HMPREF0789_RS09630 or EQW00_RS01975) or (EQW00_RS01975 or HMPREF0789_RS09630)
   Rhea 23447; KEGG R00703; MetaNetX MNXR101040

11. Pyruvate,phosphate dikinase., EC 2.7.9.1
   ATP + phosphate + Pyruvate => AMP + H+ + Phosphoenolpyruvate + Diphosphate  (cytosol)
   Genes: HMPREF0789_RS09695 or WP_002438032.1
   MetaNetX MNXR4389

12. fructose-1-phosphate kinase, EC 2.7.1.56
   ATP + D-Fructose 1-phosphate => ADP + D-Fructose 1,6-bisphosphate + H+  (cytosol)
   Genes: (WP_001829786.1 or HMPREF0789_RS08005) and (pfkB or HMPREF0789_RS06970)
   MetaNetX MNXR2301

13. Fructose-Bisphosphate Aldolase, EC 4.1.2.13
   D-Fructose 1,6-bisphosphate <=> Dihydroxyacetone phosphate + Glyceraldehyde 3-phosphate  (cytosol)
   Genes: 525374.3.2248_5.peg or 525374.3.356_4.peg
   Rhea 14732; KEGG R01068; MetaNetX MNXR99459

14. Triose-Phosphate Isomerase, EC 5.3.1.1
   Dihydroxyacetone phosphate <=> Glyceraldehyde 3-phosphate  (cytosol)
   Genes: 525374.3.2032_45.peg
   KEGG R01015; MetaNetX MNXR104918

15. Glyceraldehyde-3-Phosphate Dehydrogenase, EC 1.2.1.12, 1.2.1.59
   Glyceraldehyde 3-phosphate + NAD+ + phosphate <=> 3-Phospho-D-glyceroyl phosphate + H+ + NADH  (cytosol)
   Genes: 525374.3.2333_11.peg
   Rhea 10303; KEGG R01061; MetaNetX MNXR100040

16. Acylphosphatase, EC 3.6.1.7
   3-Phospho-D-glyceroyl phosphate + H2O => 3-Phospho-D-glycerate + H+ + phosphate  (cytosol)
   Genes: HMPREF0789_RS03610
   KEGG R01515; MetaNetX MNXR95410

17. Phosphoglycerate Kinase, EC 2.7.2.3
   3-Phospho-D-glycerate + ATP <=> 3-Phospho-D-glyceroyl phosphate + ADP  (cytosol)
   Genes: 525374.3.2031_30.peg
   Rhea 14804; KEGG R01512; MetaNetX MNXR102538

18. Diphosphoglyceromutase, EC 5.4.2.4
   3-Phospho-D-glyceroyl phosphate <=> 2,3-bisphosphonato-D-glycerate(5-) + H+  (cytosol)
   Genes: HMPREF0789_RS09190
   MetaNetX MNXR97765

19. D-Glyceraldehyde-3-phosphate:NADP+ oxidoreductase(phosphorylating), EC 1.2.1.13, 1.2.1.59
   Glyceraldehyde 3-phosphate + NADP+ + phosphate <=> 3-Phospho-D-glyceroyl phosphate + H+ + NADPH  (cytosol)
   Genes: 525374.3.2133_12.peg
   MetaNetX MNXR50925

20. Phosphoglycerate Mutase, EC 5.4.2.1, 5.4.2.11, 5.4.2.12
   D-Glycerate 2-phosphate <=> 3-Phospho-D-glycerate  (cytosol)
   Genes: 525374.3.2033_34.peg or 525374.3.558_33.peg
   Rhea 15904; KEGG R01518; MetaNetX MNXR102547

21. Fructose-Bisphosphatase, EC 3.1.3.11
   D-Fructose 1,6-bisphosphate + H2O => D-Fructose 6-phosphate + phosphate  (cytosol)
   Genes: 525374.3.491_9.peg
   MetaNetX MNXR99465

22. beta-D-Glucose 6-phosphate ketol-isomerase, EC 5.3.1.9
   beta-D-glucose 6-phosphate <=> D-Fructose 6-phosphate  (cytosol)
   Genes: HMPREF0789_RS06005 or WP_002439071.1
   MetaNetX MNXR82946

23. Phosphofructokinase, EC 2.7.1.11
   ATP + D-Fructose 6-phosphate => ADP + D-Fructose 1,6-bisphosphate + H+  (cytosol)
   Genes: 525374.3.1713_22.peg
   MetaNetX MNXR102507

24. Glucose-6-Phosphate Isomerase, EC 5.3.1.9
   D-Glucose 6-phosphate <=> D-Fructose 6-phosphate  (cytosol)
   Genes: 525374.3.891_27.peg
   MetaNetX MNXR102535

25. aldose 1-epimerase (glucose), reversible, EC 5.1.3.3
   beta D-glucose <=> D-glucose  (cytosol)
   Genes: HMPREF0789_RS08610
   MetaNetX MNXR93728

26. Hexokinase (D-Glucose:ATP), EC 2.7.1.1, 2.7.1.2
   ATP + D-glucose => ADP + D-Glucose 6-phosphate + H+  (cytosol)
   Genes: EQW00_RS06515 or HMPREF0789_RS03000
   Rhea 17828; KEGG R00299; MetaNetX MNXR100612

27. alpha-D-Glucose 6-phosphate ketol-isomerase, EC 5.3.1.9
   D-Glucose 6-phosphate <=> beta-D-glucose 6-phosphate  (cytosol)
   Genes: HMPREF0789_RS06005 or WP_002439071.1
   MetaNetX MNXR69084

28. Phosphoglucomutase, EC 5.4.2.2, 5.4.2.5, 5.4.2.8
   D-Glucose 1-phosphate <=> D-Glucose 6-phosphate  (cytosol)
   Genes: WP_002438201.1
   KEGG R08639; MetaNetX MNXR102548

29. ATPD-glucose 6-phosphotransferase, EC 2.7.1.1
   ATP + beta D-glucose => ADP + beta-D-glucose 6-phosphate + H+  (cytosol)
   Genes: EQW00_RS06515 or HMPREF0789_RS03000
   MetaNetX MNXR5673

30. 3-Phospho-D-erythronate hydro-lyase
   3-Phospho-D-erythronate <=> H2O + Phosphoenol-4-deoxy-3-tetrulosonate  (cytosol)
   Genes: menC or HMPREF0789_RS02000

31. Phosphofructokinase, EC 2.7.1.11
   ATP + D-Tagatose 6-phosphate => ADP + H+ + D-Tagatose 1,6-biphosphate  (cytosol)
   Genes: ((pfkB or HMPREF0789_RS06970) and (WP_001829786.1 or HMPREF0789_RS08005)) or HMPREF0789_RS02370 or (WP_002456016.1 or HMPREF0789_RS07640 or HMPREF0789_RS07645)
   MetaNetX MNXR4173

Genes: HMPREF0789_RS03610, HMPREF0789_RS07400, HMPREF0789_RS06835, EQW00_RS02195, EQW00_RS02325, EQW00_RS04705, HMPREF0789_RS01435, HMPREF0789_RS00850, EQW00_RS04095, aldA, HMPREF0789_RS09190, 525374.3.2034_3.peg, 525374.3.2248_5.peg, 525374.3.356_4.peg, 525374.3.491_9.peg, WP_001829786.1, HMPREF0789_RS08005, pfkB, HMPREF0789_RS06970, HMPREF0789_RS06005, WP_002439071.1, HMPREF0789_RS08610, 525374.3.2333_11.peg, 525374.3.2133_12.peg, EQW00_RS06515, HMPREF0789_RS03000, HMPREF0789_RS09630, EQW00_RS01975, HMPREF0789_RS05010, HMPREF0789_RS10285, HMPREF0789_RS03150, WP_002456011.1, HMPREF0789_RS05005, HMPREF0789_RS10300, HMPREF0789_RS07465, menC, HMPREF0789_RS02000, 525374.3.1713_22.peg, HMPREF0789_RS02370, WP_002456016.1, HMPREF0789_RS07640, HMPREF0789_RS07645, 525374.3.891_27.peg, 525374.3.2031_30.peg, 525374.3.2033_34.peg, 525374.3.558_33.peg, WP_002438201.1, HMPREF0789_RS09695, WP_002438032.1, 525374.3.1712_36.peg, HMPREF0789_RS09910, WP_002437948.1, 525374.3.2032_45.peg

Subsystem: Glycolysis/gluconeogenesis